One subsystem of SRR9220185.asm1 (Gibbons-Lab/2021_microbiome_course_data), a genome-scale metabolic model of an organism or community that the file does not name: 3 reactions and 3 genes.
The model file names no subsystems; reactions are grouped by the subsystem or pathway that their identifiers have in BiGG, VMH, KEGG or MetaCyc, so a group may be only a fragment of its pathway.

1. Amidase, EC 3.5.1.4
   Acetamide + H2O → Acetate + Ammonium  (cytosol)
   Genes: k141_115_36 or k141_160_22
   Rhea 45048, 45049; KEGG R00321; MetaNetX MNXR95815

2. Choline dehydrogenase, EC 1.1.1.1
   Choline + NAD+ → Betaine aldehyde + H+ + NADH  (cytosol)
   Genes: k141_68_11
   Rhea 33051, 33052; KEGG R08557; MetaNetX MNXR96697

3. NH4OH dissociation
   H+ + Ammonium hydroxide ⇌ H2O + Ammonium  (cytosol)
   MetaNetX MNXR101949

Subsystem: Other Amino Acid Metabolism